One subsystem of ecModel_batch (SysBioChalmers/EnzymeConstrained_humanModels), a genome-scale metabolic model of Homo sapiens: 164 reactions and 38 genes.

reaction | equation | compartment | EC | gene rule | PMID
HMR 2393 | (7Z,10Z,13Z,16Z)-docosatetraenoyl-CoA + H+ + NADPH + O2 -> (4Z,7Z,10Z,13Z,16Z)-docosapentaenoyl-CoA + 2 H2O + NADP+ | cytosol | - | - | -
(arm) | H+ + linoleoyl-CoA + NADPH + O2 -> pmet_HMR_2368 | cytosol | - | FADS2 or FADS1 or FADS3 | -
(No1) | 0.0073409 prot_O95864 [extracellular] + pmet_HMR_2368 [cytosol] -> gamma-linolenoyl-CoA [cytosol] + 2 H2O [cytosol] + NADP+ [cytosol] | several | - | FADS2 | -
(arm) | gamma-linolenoyl-CoA + H+ + malonyl-CoA -> pmet_HMR_2371 | cytosol | - | ELOVL5 or ELOVL1 or ELOVL4 or ELOVL3 or ELOVL7 or ELOVL6 or ELOVL2 | -
(No1) | 0.00010288 prot_Q9NYP7 [extracellular] + pmet_HMR_2371 [cytosol] -> 3-oxo-dihomo-gamma-linolenoyl-CoA [cytosol] + CO2 [cytosol] + CoA [cytosol] | several | - | ELOVL5 | -
HMR 2374 | 3-oxo-dihomo-gamma-linolenoyl-CoA + H+ + NADPH -> 3(S)-hydroxy-dihomo-gamma-linolenoyl-CoA + NADP+ | cytosol | - | - | -
HMR 2376 | 3(S)-hydroxy-dihomo-gamma-linolenoyl-CoA -> H2O + trans-2-cis,cis,cis-8,11,14-eicosatetraenoyl-CoA | cytosol | - | - | -
(arm) | H+ + NADPH + trans-2-cis,cis,cis-8,11,14-eicosatetraenoyl-CoA -> pmet_HMR_2378 | cytosol | - | TECR or TECRL | -
(No1) | 0.0016244 prot_Q9NZ01 [extracellular] + pmet_HMR_2378 [cytosol] -> dihomo-gamma-linolenoyl-CoA [cytosol] + NADP+ [cytosol] | several | - | TECR | -
(arm) | dihomo-gamma-linolenoyl-CoA + H+ + NADPH + O2 -> pmet_HMR_2380 | cytosol | - | FADS2 or FADS1 or FADS3 | -
(No1) | 0.0073409 prot_O95864 [extracellular] + pmet_HMR_2380 [cytosol] -> arachidonyl-CoA [cytosol] + 2 H2O [cytosol] + NADP+ [cytosol] | several | - | FADS2 | -
(arm) | arachidonyl-CoA + H+ + malonyl-CoA -> pmet_HMR_2383 | cytosol | - | ELOVL5 or ELOVL1 or ELOVL4 or ELOVL3 or ELOVL7 or ELOVL6 or ELOVL2 | -
(No1) | 0.00010288 prot_Q9NYP7 [extracellular] + pmet_HMR_2383 [cytosol] -> 3-oxo-docosa-7,10,13,16-all-cis-tetraenoyl-CoA [cytosol] + CO2 [cytosol] + CoA [cytosol] | several | - | ELOVL5 | -
(No1) | 3-oxo-docosa-7,10,13,16-all-cis-tetraenoyl-CoA [cytosol] + H+ [cytosol] + NADPH [cytosol] + 4.7893e-05 prot_Q53GQ0 [extracellular] -> 3(S)-hydroxy-docosa-7,10,13,16-all-cis-tetraenoyl-CoA [cytosol] + NADP+ [cytosol] | several | - | HSD17B12 | -
(arm) | 3(S)-hydroxy-docosa-7,10,13,16-all-cis-tetraenoyl-CoA -> pmet_HMR_2389 | cytosol | - | HACD3 or HIGD2A or HACD1 or HACD4 or HACD2 | -
(No1) | 6.6138e-11 prot_Q9P035 [extracellular] + pmet_HMR_2389 [cytosol] -> (2E,7Z,10Z,13Z,16Z)-docosapentaenoyl-CoA [cytosol] + H2O [cytosol] | several | - | HACD3 | -
(No2) | 6.6138e-11 prot_Q9BW72 [extracellular] + pmet_HMR_2389 [cytosol] -> (2E,7Z,10Z,13Z,16Z)-docosapentaenoyl-CoA [cytosol] + H2O [cytosol] | several | - | HIGD2A | -
(No3) | 6.6138e-11 prot_B0YJ81 [extracellular] + pmet_HMR_2389 [cytosol] -> (2E,7Z,10Z,13Z,16Z)-docosapentaenoyl-CoA [cytosol] + H2O [cytosol] | several | - | HACD1 | -
(No4) | 6.6138e-11 prot_Q5VWC8 [extracellular] + pmet_HMR_2389 [cytosol] -> (2E,7Z,10Z,13Z,16Z)-docosapentaenoyl-CoA [cytosol] + H2O [cytosol] | several | - | HACD4 | -
(No5) | 6.6138e-11 prot_Q6Y1H2 [extracellular] + pmet_HMR_2389 [cytosol] -> (2E,7Z,10Z,13Z,16Z)-docosapentaenoyl-CoA [cytosol] + H2O [cytosol] | several | - | HACD2 | -
(No2) | 0.00010288 prot_Q9BW60 [extracellular] + pmet_HMR_2383 [cytosol] -> 3-oxo-docosa-7,10,13,16-all-cis-tetraenoyl-CoA [cytosol] + CO2 [cytosol] + CoA [cytosol] | several | - | ELOVL1 | -
(No3) | 0.00010288 prot_Q9GZR5 [extracellular] + pmet_HMR_2383 [cytosol] -> 3-oxo-docosa-7,10,13,16-all-cis-tetraenoyl-CoA [cytosol] + CO2 [cytosol] + CoA [cytosol] | several | - | ELOVL4 | -
(No4) | 0.00010288 prot_Q9HB03 [extracellular] + pmet_HMR_2383 [cytosol] -> 3-oxo-docosa-7,10,13,16-all-cis-tetraenoyl-CoA [cytosol] + CO2 [cytosol] + CoA [cytosol] | several | - | ELOVL3 | -
(No5) | 0.00010288 prot_A1L3X0 [extracellular] + pmet_HMR_2383 [cytosol] -> 3-oxo-docosa-7,10,13,16-all-cis-tetraenoyl-CoA [cytosol] + CO2 [cytosol] + CoA [cytosol] | several | - | ELOVL7 | -
(No6) | 0.00010288 prot_Q9H5J4 [extracellular] + pmet_HMR_2383 [cytosol] -> 3-oxo-docosa-7,10,13,16-all-cis-tetraenoyl-CoA [cytosol] + CO2 [cytosol] + CoA [cytosol] | several | - | ELOVL6 | -
(No7) | 0.00010288 prot_Q9NXB9 [extracellular] + pmet_HMR_2383 [cytosol] -> 3-oxo-docosa-7,10,13,16-all-cis-tetraenoyl-CoA [cytosol] + CO2 [cytosol] + CoA [cytosol] | several | - | ELOVL2 | -
(No2) | 0.00079365 prot_O60427 [extracellular] + pmet_HMR_2380 [cytosol] -> arachidonyl-CoA [cytosol] + 2 H2O [cytosol] + NADP+ [cytosol] | several | - | FADS1 | -
(No3) | 0.00079365 prot_Q9Y5Q0 [extracellular] + pmet_HMR_2380 [cytosol] -> arachidonyl-CoA [cytosol] + 2 H2O [cytosol] + NADP+ [cytosol] | several | - | FADS3 | -
(arm) | dihomo-gamma-linolenoyl-CoA + H+ + malonyl-CoA -> pmet_HMR_2415 | cytosol | - | ELOVL5 or ELOVL1 or ELOVL4 or ELOVL3 or ELOVL7 or ELOVL6 or ELOVL2 | -
(No1) | 0.00010288 prot_Q9NYP7 [extracellular] + pmet_HMR_2415 [cytosol] -> 3-oxo-docosa-cis,cis,cis-10,13,16-trienoyl-CoA [cytosol] + CO2 [cytosol] + CoA [cytosol] | several | - | ELOVL5 | -
(No1) | 3-oxo-docosa-cis,cis,cis-10,13,16-trienoyl-CoA [cytosol] + H+ [cytosol] + NADPH [cytosol] + 4.7893e-05 prot_Q53GQ0 [extracellular] -> 3(S)-hydroxy-10,13,16-all-cis-docosatrienoyl-CoA [cytosol] + NADP+ [cytosol] | several | - | HSD17B12 | -
(arm) | 3(S)-hydroxy-10,13,16-all-cis-docosatrienoyl-CoA -> pmet_HMR_2419 | cytosol | - | HACD3 or HIGD2A or HACD1 or HACD4 or HACD2 | -
(No1) | 6.6138e-11 prot_Q9P035 [extracellular] + pmet_HMR_2419 [cytosol] -> H2O [cytosol] + trans,cis,cis,cis-2,10,13,16-docosatetraenoyl-CoA [cytosol] | several | - | HACD3 | -
(arm) | H+ + NADPH + trans,cis,cis,cis-2,10,13,16-docosatetraenoyl-CoA -> pmet_HMR_2421 | cytosol | - | TECR or TECRL | -
(No1) | 0.0016244 prot_Q9NZ01 [extracellular] + pmet_HMR_2421 [cytosol] -> 10,13,16-docosatrienoyl-CoA [cytosol] + NADP+ [cytosol] | several | - | TECR | -
(No2) | 0.0016244 prot_Q5HYJ1 [extracellular] + pmet_HMR_2421 [cytosol] -> 10,13,16-docosatrienoyl-CoA [cytosol] + NADP+ [cytosol] | several | - | TECRL | -
(No2) | 6.6138e-11 prot_Q9BW72 [extracellular] + pmet_HMR_2419 [cytosol] -> H2O [cytosol] + trans,cis,cis,cis-2,10,13,16-docosatetraenoyl-CoA [cytosol] | several | - | HIGD2A | -
(No3) | 6.6138e-11 prot_B0YJ81 [extracellular] + pmet_HMR_2419 [cytosol] -> H2O [cytosol] + trans,cis,cis,cis-2,10,13,16-docosatetraenoyl-CoA [cytosol] | several | - | HACD1 | -
(No4) | 6.6138e-11 prot_Q5VWC8 [extracellular] + pmet_HMR_2419 [cytosol] -> H2O [cytosol] + trans,cis,cis,cis-2,10,13,16-docosatetraenoyl-CoA [cytosol] | several | - | HACD4 | -
(No5) | 6.6138e-11 prot_Q6Y1H2 [extracellular] + pmet_HMR_2419 [cytosol] -> H2O [cytosol] + trans,cis,cis,cis-2,10,13,16-docosatetraenoyl-CoA [cytosol] | several | - | HACD2 | -
(No2) | 0.00010288 prot_Q9BW60 [extracellular] + pmet_HMR_2415 [cytosol] -> 3-oxo-docosa-cis,cis,cis-10,13,16-trienoyl-CoA [cytosol] + CO2 [cytosol] + CoA [cytosol] | several | - | ELOVL1 | -
(No3) | 0.00010288 prot_Q9GZR5 [extracellular] + pmet_HMR_2415 [cytosol] -> 3-oxo-docosa-cis,cis,cis-10,13,16-trienoyl-CoA [cytosol] + CO2 [cytosol] + CoA [cytosol] | several | - | ELOVL4 | -
(No4) | 0.00010288 prot_Q9HB03 [extracellular] + pmet_HMR_2415 [cytosol] -> 3-oxo-docosa-cis,cis,cis-10,13,16-trienoyl-CoA [cytosol] + CO2 [cytosol] + CoA [cytosol] | several | - | ELOVL3 | -
(No5) | 0.00010288 prot_A1L3X0 [extracellular] + pmet_HMR_2415 [cytosol] -> 3-oxo-docosa-cis,cis,cis-10,13,16-trienoyl-CoA [cytosol] + CO2 [cytosol] + CoA [cytosol] | several | - | ELOVL7 | -
(No6) | 0.00010288 prot_Q9H5J4 [extracellular] + pmet_HMR_2415 [cytosol] -> 3-oxo-docosa-cis,cis,cis-10,13,16-trienoyl-CoA [cytosol] + CO2 [cytosol] + CoA [cytosol] | several | - | ELOVL6 | -
(No7) | 0.00010288 prot_Q9NXB9 [extracellular] + pmet_HMR_2415 [cytosol] -> 3-oxo-docosa-cis,cis,cis-10,13,16-trienoyl-CoA [cytosol] + CO2 [cytosol] + CoA [cytosol] | several | - | ELOVL2 | -
(No2) | 0.0016244 prot_Q5HYJ1 [extracellular] + pmet_HMR_2378 [cytosol] -> dihomo-gamma-linolenoyl-CoA [cytosol] + NADP+ [cytosol] | several | - | TECRL | -
(No2) | 0.00010288 prot_Q9BW60 [extracellular] + pmet_HMR_2371 [cytosol] -> 3-oxo-dihomo-gamma-linolenoyl-CoA [cytosol] + CO2 [cytosol] + CoA [cytosol] | several | - | ELOVL1 | -
(No3) | 0.00010288 prot_Q9GZR5 [extracellular] + pmet_HMR_2371 [cytosol] -> 3-oxo-dihomo-gamma-linolenoyl-CoA [cytosol] + CO2 [cytosol] + CoA [cytosol] | several | - | ELOVL4 | -
(No4) | 0.00010288 prot_Q9HB03 [extracellular] + pmet_HMR_2371 [cytosol] -> 3-oxo-dihomo-gamma-linolenoyl-CoA [cytosol] + CO2 [cytosol] + CoA [cytosol] | several | - | ELOVL3 | -
(No5) | 0.00010288 prot_A1L3X0 [extracellular] + pmet_HMR_2371 [cytosol] -> 3-oxo-dihomo-gamma-linolenoyl-CoA [cytosol] + CO2 [cytosol] + CoA [cytosol] | several | - | ELOVL7 | -
(No6) | 0.00010288 prot_Q9H5J4 [extracellular] + pmet_HMR_2371 [cytosol] -> 3-oxo-dihomo-gamma-linolenoyl-CoA [cytosol] + CO2 [cytosol] + CoA [cytosol] | several | - | ELOVL6 | -
(No7) | 0.00010288 prot_Q9NXB9 [extracellular] + pmet_HMR_2371 [cytosol] -> 3-oxo-dihomo-gamma-linolenoyl-CoA [cytosol] + CO2 [cytosol] + CoA [cytosol] | several | - | ELOVL2 | -
(No2) | 0.00079365 prot_O60427 [extracellular] + pmet_HMR_2368 [cytosol] -> gamma-linolenoyl-CoA [cytosol] + 2 H2O [cytosol] + NADP+ [cytosol] | several | - | FADS1 | -
(No3) | 0.00079365 prot_Q9Y5Q0 [extracellular] + pmet_HMR_2368 [cytosol] -> gamma-linolenoyl-CoA [cytosol] + 2 H2O [cytosol] + NADP+ [cytosol] | several | - | FADS3 | -
(arm) | (7Z,10Z,13Z,16Z)-docosatetraenoyl-CoA + H+ + malonyl-CoA -> pmet_HMR_2395 | cytosol | - | ELOVL5 or ELOVL1 or ELOVL4 or ELOVL3 or ELOVL7 or ELOVL6 or ELOVL2 | -
(No1) | 0.00010288 prot_Q9NYP7 [extracellular] + pmet_HMR_2395 [cytosol] -> 3-oxo-tetracosa-9,12,15,18-all-cis-tetraenoyl-CoA [cytosol] + CO2 [cytosol] + CoA [cytosol] | several | - | ELOVL5 | -
(No1) | 3-oxo-tetracosa-9,12,15,18-all-cis-tetraenoyl-CoA [cytosol] + H+ [cytosol] + NADPH [cytosol] + 4.7893e-05 prot_Q53GQ0 [extracellular] -> 3(S)-hydroxy-tetracosa-12,15,18,21-all-cis-tetraenoyl-CoA [cytosol] + NADP+ [cytosol] | several | - | HSD17B12 | -
(arm) | 3(S)-hydroxy-tetracosa-12,15,18,21-all-cis-tetraenoyl-CoA -> pmet_HMR_2399 | cytosol | - | HACD3 or HIGD2A or HACD1 or HACD4 or HACD2 | -
(No1) | 6.6138e-11 prot_Q9P035 [extracellular] + pmet_HMR_2399 [cytosol] -> 2-trans-9,12,15,18-all-cis-tetracosapentaenoyl-CoA [cytosol] + H2O [cytosol] | several | - | HACD3 | -
(arm) | 2-trans-9,12,15,18-all-cis-tetracosapentaenoyl-CoA + H+ + NADPH -> pmet_HMR_2401 | cytosol | - | TECR or TECRL | -
(No1) | 0.0016244 prot_Q9NZ01 [extracellular] + pmet_HMR_2401 [cytosol] -> (9Z,12Z,15Z,18Z)-tetracosatetraenoyl-CoA [cytosol] + NADP+ [cytosol] | several | - | TECR | -
HMR 2403 | (9Z,12Z,15Z,18Z)-tetracosatetraenoyl-CoA + H+ + NADPH + O2 -> (6Z,9Z,12Z,15Z,18Z)-tetracosapentaenoyl-CoA + 2 H2O + NADP+ | cytosol | - | - | -
(No2) | 0.0016244 prot_Q5HYJ1 [extracellular] + pmet_HMR_2401 [cytosol] -> (9Z,12Z,15Z,18Z)-tetracosatetraenoyl-CoA [cytosol] + NADP+ [cytosol] | several | - | TECRL | -
(No2) | 6.6138e-11 prot_Q9BW72 [extracellular] + pmet_HMR_2399 [cytosol] -> 2-trans-9,12,15,18-all-cis-tetracosapentaenoyl-CoA [cytosol] + H2O [cytosol] | several | - | HIGD2A | -
(No3) | 6.6138e-11 prot_B0YJ81 [extracellular] + pmet_HMR_2399 [cytosol] -> 2-trans-9,12,15,18-all-cis-tetracosapentaenoyl-CoA [cytosol] + H2O [cytosol] | several | - | HACD1 | -
(No4) | 6.6138e-11 prot_Q5VWC8 [extracellular] + pmet_HMR_2399 [cytosol] -> 2-trans-9,12,15,18-all-cis-tetracosapentaenoyl-CoA [cytosol] + H2O [cytosol] | several | - | HACD4 | -
(No5) | 6.6138e-11 prot_Q6Y1H2 [extracellular] + pmet_HMR_2399 [cytosol] -> 2-trans-9,12,15,18-all-cis-tetracosapentaenoyl-CoA [cytosol] + H2O [cytosol] | several | - | HACD2 | -
(No2) | 0.00010288 prot_Q9BW60 [extracellular] + pmet_HMR_2395 [cytosol] -> 3-oxo-tetracosa-9,12,15,18-all-cis-tetraenoyl-CoA [cytosol] + CO2 [cytosol] + CoA [cytosol] | several | - | ELOVL1 | -
(No3) | 0.00010288 prot_Q9GZR5 [extracellular] + pmet_HMR_2395 [cytosol] -> 3-oxo-tetracosa-9,12,15,18-all-cis-tetraenoyl-CoA [cytosol] + CO2 [cytosol] + CoA [cytosol] | several | - | ELOVL4 | -
(No4) | 0.00010288 prot_Q9HB03 [extracellular] + pmet_HMR_2395 [cytosol] -> 3-oxo-tetracosa-9,12,15,18-all-cis-tetraenoyl-CoA [cytosol] + CO2 [cytosol] + CoA [cytosol] | several | - | ELOVL3 | -
(No5) | 0.00010288 prot_A1L3X0 [extracellular] + pmet_HMR_2395 [cytosol] -> 3-oxo-tetracosa-9,12,15,18-all-cis-tetraenoyl-CoA [cytosol] + CO2 [cytosol] + CoA [cytosol] | several | - | ELOVL7 | -
(No6) | 0.00010288 prot_Q9H5J4 [extracellular] + pmet_HMR_2395 [cytosol] -> 3-oxo-tetracosa-9,12,15,18-all-cis-tetraenoyl-CoA [cytosol] + CO2 [cytosol] + CoA [cytosol] | several | - | ELOVL6 | -
(No7) | 0.00010288 prot_Q9NXB9 [extracellular] + pmet_HMR_2395 [cytosol] -> 3-oxo-tetracosa-9,12,15,18-all-cis-tetraenoyl-CoA [cytosol] + CO2 [cytosol] + CoA [cytosol] | several | - | ELOVL2 | -
(arm) | (6Z,9Z,12Z,15Z,18Z)-tetracosapentaenoyl-CoA + O2 -> pmet_HMR_2408 | peroxisome | - | ACOX3 or ACOX1 | -
(No1) | 12.8601 prot_O15254 [extracellular] + pmet_HMR_2408 [peroxisome] -> H2O2 [peroxisome] + trans-2-all-cis-6,9,12,15,18-tetracosahexaenoyl-CoA [peroxisome] | several | - | ACOX3 | -
(arm) | H2O + trans-2-all-cis-6,9,12,15,18-tetracosahexaenoyl-CoA -> pmet_HMR_2409 | peroxisome | - | HADHA or EHHADH or ECI1 or ECI2 | -
(No1) | 2.3837e-06 prot_P40939 [extracellular] + pmet_HMR_2409 [peroxisome] -> 3(S)-hydroxy-tetracosa-6,9,12,15,18-all-cis-pentaenoyl-CoA [peroxisome] | several | - | HADHA | -
(arm) | 3(S)-hydroxy-tetracosa-6,9,12,15,18-all-cis-pentaenoyl-CoA + NAD+ -> pmet_HMR_2410 | peroxisome | - | ACAA1 or EHHADH or HSD17B4 | -
(No1) | 1.8769e-05 prot_P09110 [extracellular] + pmet_HMR_2410 [peroxisome] -> 3-oxo-all-cis-6,9,12,15,18-tetracosapentaenoyl-CoA [peroxisome] + H+ [peroxisome] + NADH [peroxisome] | several | - | ACAA1 | -
(arm) | 3-oxo-all-cis-6,9,12,15,18-tetracosapentaenoyl-CoA + CoA -> pmet_HMR_2411 | peroxisome | - | ACAA1 or MYO5B | -
(No1) | 1.8769e-05 prot_P09110 [extracellular] + pmet_HMR_2411 [peroxisome] -> (4Z,7Z,10Z,13Z,16Z)-docosapentaenoyl-CoA [peroxisome] + acetyl-CoA [peroxisome] | several | - | ACAA1 | -
(No2) | 1.8769e-05 prot_Q9ULV0 [extracellular] + pmet_HMR_2411 [peroxisome] -> (4Z,7Z,10Z,13Z,16Z)-docosapentaenoyl-CoA [peroxisome] + acetyl-CoA [peroxisome] | several | - | MYO5B | -
(No2) | 1.5288e-07 prot_Q08426 [extracellular] + pmet_HMR_2410 [peroxisome] -> 3-oxo-all-cis-6,9,12,15,18-tetracosapentaenoyl-CoA [peroxisome] + H+ [peroxisome] + NADH [peroxisome] | several | - | EHHADH | -
(No3) | 1.4172e-06 prot_P51659 [extracellular] + pmet_HMR_2410 [peroxisome] -> 3-oxo-all-cis-6,9,12,15,18-tetracosapentaenoyl-CoA [peroxisome] + H+ [peroxisome] + NADH [peroxisome] | several | - | HSD17B4 | -
(No2) | 1.5288e-07 prot_Q08426 [extracellular] + pmet_HMR_2409 [peroxisome] -> 3(S)-hydroxy-tetracosa-6,9,12,15,18-all-cis-pentaenoyl-CoA [peroxisome] | several | - | EHHADH | -
(No3) | 1.0175e-05 prot_P42126 [extracellular] + pmet_HMR_2409 [peroxisome] -> 3(S)-hydroxy-tetracosa-6,9,12,15,18-all-cis-pentaenoyl-CoA [peroxisome] | several | - | ECI1 | -
(No4) | 1.0175e-05 prot_O75521 [extracellular] + pmet_HMR_2409 [peroxisome] -> 3(S)-hydroxy-tetracosa-6,9,12,15,18-all-cis-pentaenoyl-CoA [peroxisome] | several | - | ECI2 | -
(No2) | 12.8601 prot_Q15067 [extracellular] + pmet_HMR_2408 [peroxisome] -> H2O2 [peroxisome] + trans-2-all-cis-6,9,12,15,18-tetracosahexaenoyl-CoA [peroxisome] | several | - | ACOX1 | -
(arm) | H+ + linoleoyl-CoA + malonyl-CoA -> pmet_HMR_2423 | cytosol | - | ELOVL5 or ELOVL1 or ELOVL4 or ELOVL3 or ELOVL7 or ELOVL6 or ELOVL2 | -
(No1) | 0.00010288 prot_Q9NYP7 [extracellular] + pmet_HMR_2423 [cytosol] -> 3-oxoeicosa-cis,cis-11,14-dienoyl-CoA [cytosol] + CO2 [cytosol] + CoA [cytosol] | several | - | ELOVL5 | -
(No1) | 3-oxoeicosa-cis,cis-11,14-dienoyl-CoA [cytosol] + H+ [cytosol] + NADPH [cytosol] + 4.7893e-05 prot_Q53GQ0 [extracellular] -> (3S)-hydroxy-eicosa-cis,cis-11,14-dienoyl-CoA [cytosol] + NADP+ [cytosol] | several | - | HSD17B12 | -
(arm) | (3S)-hydroxy-eicosa-cis,cis-11,14-dienoyl-CoA -> pmet_HMR_2428 | cytosol | - | HACD3 or HIGD2A or HACD1 or HACD4 or HACD2 | -
(No1) | 6.6138e-11 prot_Q9P035 [extracellular] + pmet_HMR_2428 [cytosol] -> H2O [cytosol] + trans,cis,cis-2,11,14-eicosatrienoyl-CoA [cytosol] | several | - | HACD3 | -
(arm) | H+ + NADPH + trans,cis,cis-2,11,14-eicosatrienoyl-CoA -> pmet_HMR_2430 | cytosol | - | TECR or TECRL | -
(No1) | 0.0016244 prot_Q9NZ01 [extracellular] + pmet_HMR_2430 [cytosol] -> (11Z,14Z)-eicosadienoyl-CoA [cytosol] + NADP+ [cytosol] | several | - | TECR | -
(arm) | (11Z,14Z)-eicosadienoyl-CoA + H+ + malonyl-CoA -> pmet_HMR_2433 | cytosol | - | ELOVL5 or ELOVL1 or ELOVL4 or ELOVL3 or ELOVL7 or ELOVL6 or ELOVL2 | -
(No1) | 0.00010288 prot_Q9NYP7 [extracellular] + pmet_HMR_2433 [cytosol] -> 3-oxodocasa-cis,cis-13,16-dienoyl-CoA [cytosol] + CO2 [cytosol] + CoA [cytosol] | several | - | ELOVL5 | -
(No1) | 3-oxodocasa-cis,cis-13,16-dienoyl-CoA [cytosol] + H+ [cytosol] + NADPH [cytosol] + 4.7893e-05 prot_Q53GQ0 [extracellular] -> (3S)-hydroxy-docasa-cis,cis-13,16-dienoyl-CoA [cytosol] + NADP+ [cytosol] | several | - | HSD17B12 | -
(arm) | (3S)-hydroxy-docasa-cis,cis-13,16-dienoyl-CoA -> pmet_HMR_2435 | cytosol | - | HACD3 or HIGD2A or HACD1 or HACD4 or HACD2 | -
(No1) | 6.6138e-11 prot_Q9P035 [extracellular] + pmet_HMR_2435 [cytosol] -> H2O [cytosol] + trans,cis,cis-2,13,16-docasatrienoyl-CoA [cytosol] | several | - | HACD3 | -
(arm) | H+ + NADPH + trans,cis,cis-2,13,16-docasatrienoyl-CoA -> pmet_HMR_2436 | cytosol | - | TECR or TECRL | -
(No1) | 0.0016244 prot_Q9NZ01 [extracellular] + pmet_HMR_2436 [cytosol] -> (13Z,16Z)-docosadienoyl-CoA [cytosol] + NADP+ [cytosol] | several | - | TECR | -
(No2) | 0.0016244 prot_Q5HYJ1 [extracellular] + pmet_HMR_2436 [cytosol] -> (13Z,16Z)-docosadienoyl-CoA [cytosol] + NADP+ [cytosol] | several | - | TECRL | -
(No2) | 6.6138e-11 prot_Q9BW72 [extracellular] + pmet_HMR_2435 [cytosol] -> H2O [cytosol] + trans,cis,cis-2,13,16-docasatrienoyl-CoA [cytosol] | several | - | HIGD2A | -
(No3) | 6.6138e-11 prot_B0YJ81 [extracellular] + pmet_HMR_2435 [cytosol] -> H2O [cytosol] + trans,cis,cis-2,13,16-docasatrienoyl-CoA [cytosol] | several | - | HACD1 | -
(No4) | 6.6138e-11 prot_Q5VWC8 [extracellular] + pmet_HMR_2435 [cytosol] -> H2O [cytosol] + trans,cis,cis-2,13,16-docasatrienoyl-CoA [cytosol] | several | - | HACD4 | -
(No5) | 6.6138e-11 prot_Q6Y1H2 [extracellular] + pmet_HMR_2435 [cytosol] -> H2O [cytosol] + trans,cis,cis-2,13,16-docasatrienoyl-CoA [cytosol] | several | - | HACD2 | -
(No2) | 0.00010288 prot_Q9BW60 [extracellular] + pmet_HMR_2433 [cytosol] -> 3-oxodocasa-cis,cis-13,16-dienoyl-CoA [cytosol] + CO2 [cytosol] + CoA [cytosol] | several | - | ELOVL1 | -
(No3) | 0.00010288 prot_Q9GZR5 [extracellular] + pmet_HMR_2433 [cytosol] -> 3-oxodocasa-cis,cis-13,16-dienoyl-CoA [cytosol] + CO2 [cytosol] + CoA [cytosol] | several | - | ELOVL4 | -
(No4) | 0.00010288 prot_Q9HB03 [extracellular] + pmet_HMR_2433 [cytosol] -> 3-oxodocasa-cis,cis-13,16-dienoyl-CoA [cytosol] + CO2 [cytosol] + CoA [cytosol] | several | - | ELOVL3 | -
(No5) | 0.00010288 prot_A1L3X0 [extracellular] + pmet_HMR_2433 [cytosol] -> 3-oxodocasa-cis,cis-13,16-dienoyl-CoA [cytosol] + CO2 [cytosol] + CoA [cytosol] | several | - | ELOVL7 | -
(No6) | 0.00010288 prot_Q9H5J4 [extracellular] + pmet_HMR_2433 [cytosol] -> 3-oxodocasa-cis,cis-13,16-dienoyl-CoA [cytosol] + CO2 [cytosol] + CoA [cytosol] | several | - | ELOVL6 | -
(No7) | 0.00010288 prot_Q9NXB9 [extracellular] + pmet_HMR_2433 [cytosol] -> 3-oxodocasa-cis,cis-13,16-dienoyl-CoA [cytosol] + CO2 [cytosol] + CoA [cytosol] | several | - | ELOVL2 | -
(No2) | 0.0016244 prot_Q5HYJ1 [extracellular] + pmet_HMR_2430 [cytosol] -> (11Z,14Z)-eicosadienoyl-CoA [cytosol] + NADP+ [cytosol] | several | - | TECRL | -
(No2) | 6.6138e-11 prot_Q9BW72 [extracellular] + pmet_HMR_2428 [cytosol] -> H2O [cytosol] + trans,cis,cis-2,11,14-eicosatrienoyl-CoA [cytosol] | several | - | HIGD2A | -
(No3) | 6.6138e-11 prot_B0YJ81 [extracellular] + pmet_HMR_2428 [cytosol] -> H2O [cytosol] + trans,cis,cis-2,11,14-eicosatrienoyl-CoA [cytosol] | several | - | HACD1 | -
(No4) | 6.6138e-11 prot_Q5VWC8 [extracellular] + pmet_HMR_2428 [cytosol] -> H2O [cytosol] + trans,cis,cis-2,11,14-eicosatrienoyl-CoA [cytosol] | several | - | HACD4 | -
(No5) | 6.6138e-11 prot_Q6Y1H2 [extracellular] + pmet_HMR_2428 [cytosol] -> H2O [cytosol] + trans,cis,cis-2,11,14-eicosatrienoyl-CoA [cytosol] | several | - | HACD2 | -
(No2) | 0.00010288 prot_Q9BW60 [extracellular] + pmet_HMR_2423 [cytosol] -> 3-oxoeicosa-cis,cis-11,14-dienoyl-CoA [cytosol] + CO2 [cytosol] + CoA [cytosol] | several | - | ELOVL1 | -
(No3) | 0.00010288 prot_Q9GZR5 [extracellular] + pmet_HMR_2423 [cytosol] -> 3-oxoeicosa-cis,cis-11,14-dienoyl-CoA [cytosol] + CO2 [cytosol] + CoA [cytosol] | several | - | ELOVL4 | -
(No4) | 0.00010288 prot_Q9HB03 [extracellular] + pmet_HMR_2423 [cytosol] -> 3-oxoeicosa-cis,cis-11,14-dienoyl-CoA [cytosol] + CO2 [cytosol] + CoA [cytosol] | several | - | ELOVL3 | -
(No5) | 0.00010288 prot_A1L3X0 [extracellular] + pmet_HMR_2423 [cytosol] -> 3-oxoeicosa-cis,cis-11,14-dienoyl-CoA [cytosol] + CO2 [cytosol] + CoA [cytosol] | several | - | ELOVL7 | -
(No6) | 0.00010288 prot_Q9H5J4 [extracellular] + pmet_HMR_2423 [cytosol] -> 3-oxoeicosa-cis,cis-11,14-dienoyl-CoA [cytosol] + CO2 [cytosol] + CoA [cytosol] | several | - | ELOVL6 | -
(No7) | 0.00010288 prot_Q9NXB9 [extracellular] + pmet_HMR_2423 [cytosol] -> 3-oxoeicosa-cis,cis-11,14-dienoyl-CoA [cytosol] + CO2 [cytosol] + CoA [cytosol] | several | - | ELOVL2 | -
(arm) | FAD + gamma-linolenoyl-CoA -> pmet_HMR_3452 | mitochondria | - | ACADVL or ACADL or ACADM or ACAD9 | -
(No1) | 6.825e-06 prot_P49748 [extracellular] + pmet_HMR_3452 [mitochondria] -> (2E,6Z,9Z,12Z)-octadecatetraenoyl-CoA [mitochondria] + FADH2 [mitochondria] | several | - | ACADVL | -
(arm) | (2E,6Z,9Z,12Z)-octadecatetraenoyl-CoA + H2O -> pmet_HMR_3453 | mitochondria | - | HADHA or EHHADH or ECHS1 | -
(No1) | 2.3837e-06 prot_P40939 [extracellular] + pmet_HMR_3453 [mitochondria] -> 3(S)-hydroxy-(6Z,9Z,12Z)-octadecatrienoyl-CoA [mitochondria] | several | - | HADHA | -
(arm) | 3(S)-hydroxy-(6Z,9Z,12Z)-octadecatrienoyl-CoA + NAD+ -> pmet_HMR_3454 | mitochondria | - | HSD17B10 or HADHA or HADH | -
(No1) | 1.5288e-07 prot_Q99714 [extracellular] + pmet_HMR_3454 [mitochondria] -> 3-oxo-(6Z,9Z,12Z)-octadecatrienoyl-CoA [mitochondria] + H+ [mitochondria] + NADH [mitochondria] | several | - | HSD17B10 | -
(reversible) (arm) | 3-oxo-(6Z,9Z,12Z)-octadecatrienoyl-CoA + H+ + NADH -> pmet_HMR_3454_REV | mitochondria | - | HSD17B10 or HADHA or HADH | -
(reversible) (No1) | 5.4466e-07 prot_Q99714 [extracellular] + pmet_HMR_3454_REV [mitochondria] -> 3(S)-hydroxy-(6Z,9Z,12Z)-octadecatrienoyl-CoA [mitochondria] + NAD+ [mitochondria] | several | - | HSD17B10 | -
(reversible) (No2) | 2.3837e-06 prot_P40939 [extracellular] + pmet_HMR_3454_REV [mitochondria] -> 3(S)-hydroxy-(6Z,9Z,12Z)-octadecatrienoyl-CoA [mitochondria] + NAD+ [mitochondria] | several | - | HADHA | -
(reversible) (No3) | 5.4466e-07 prot_Q16836 [extracellular] + pmet_HMR_3454_REV [mitochondria] -> 3(S)-hydroxy-(6Z,9Z,12Z)-octadecatrienoyl-CoA [mitochondria] + NAD+ [mitochondria] | several | - | HADH | -
(reversible) (arm) | 3-oxo-(6Z,9Z,12Z)-octadecatrienoyl-CoA + CoA -> pmet_HMR_3455_REV | mitochondria | - | HADHA or HADHB or ACAA2 | -
(reversible) (No1) | 2.3837e-06 prot_P40939 [extracellular] + pmet_HMR_3455_REV [mitochondria] -> (4Z,7Z,10Z)-hexadecatrienoyl-CoA [mitochondria] + acetyl-CoA [mitochondria] | several | - | HADHA | -
(arm) | (4Z,7Z,10Z)-hexadecatrienoyl-CoA + acetyl-CoA -> pmet_HMR_3455 | mitochondria | - | HADHA or HADHB or ACAA2 | -
(No1) | 2.3837e-06 prot_P40939 [extracellular] + pmet_HMR_3455 [mitochondria] -> 3-oxo-(6Z,9Z,12Z)-octadecatrienoyl-CoA [mitochondria] + CoA [mitochondria] | several | - | HADHA | -
(No2) | 0.00019841 prot_P55084 [extracellular] + pmet_HMR_3455 [mitochondria] -> 3-oxo-(6Z,9Z,12Z)-octadecatrienoyl-CoA [mitochondria] + CoA [mitochondria] | several | - | HADHB | -
(No3) | 0.00019841 prot_P42765 [extracellular] + pmet_HMR_3455 [mitochondria] -> 3-oxo-(6Z,9Z,12Z)-octadecatrienoyl-CoA [mitochondria] + CoA [mitochondria] | several | - | ACAA2 | -
(arm) | (4Z,7Z,10Z)-hexadecatrienoyl-CoA + O2 -> pmet_HMR_3456 | mitochondria | - | ACADVL or ACADL or ACADM or ACAD9 | -
(No1) | 6.825e-06 prot_P49748 [extracellular] + pmet_HMR_3456 [mitochondria] -> (2E,4Z,7Z,10Z)-hexadecatetraenoyl-CoA [mitochondria] + H2O2 [mitochondria] | several | - | ACADVL | -
(arm) | (2E,4Z,7Z,10Z)-hexadecatetraenoyl-CoA + H+ + NADPH -> pmet_HMR_3457 | mitochondria | - | DECR1 or DECR2 | -
(No1) | pmet_HMR_3457 [mitochondria] + 2.924e-05 prot_Q16698 [extracellular] -> (3Z,7Z,10Z)-hexadecatrienoyl-CoA [mitochondria] + NADP+ [mitochondria] | several | - | DECR1 | -
(arm) | (3Z,7Z,10Z)-hexadecatrienoyl-CoA -> pmet_HMR_3458 | mitochondria | - | ECI1 or ECI2 | -
(No1) | 1.0175e-05 prot_P42126 [extracellular] + pmet_HMR_3458 [mitochondria] -> trans,cis,cis-2,7,10-hexadecatrienoyl-CoA [mitochondria] | several | - | ECI1 | -
(No2) | 1.0175e-05 prot_O75521 [extracellular] + pmet_HMR_3458 [mitochondria] -> trans,cis,cis-2,7,10-hexadecatrienoyl-CoA [mitochondria] | several | - | ECI2 | -
(reversible) (arm) | (3Z,7Z,10Z)-hexadecatrienoyl-CoA + NADP+ -> pmet_HMR_3457_REV | mitochondria | - | DECR1 or DECR2 | -
(reversible) (No1) | 6.4094e-05 prot_Q16698 [extracellular] + pmet_HMR_3457_REV [mitochondria] -> (2E,4Z,7Z,10Z)-hexadecatetraenoyl-CoA [mitochondria] + H+ [mitochondria] + NADPH [mitochondria] | several | - | DECR1 | -
(reversible) (No2) | 6.4094e-05 prot_Q9NUI1 [extracellular] + pmet_HMR_3457_REV [mitochondria] -> (2E,4Z,7Z,10Z)-hexadecatetraenoyl-CoA [mitochondria] + H+ [mitochondria] + NADPH [mitochondria] | several | - | DECR2 | -
(No2) | pmet_HMR_3457 [mitochondria] + 2.924e-05 prot_Q9NUI1 [extracellular] -> (3Z,7Z,10Z)-hexadecatrienoyl-CoA [mitochondria] + NADP+ [mitochondria] | several | - | DECR2 | -
(No2) | 0.00012346 prot_P28330 [extracellular] + pmet_HMR_3456 [mitochondria] -> (2E,4Z,7Z,10Z)-hexadecatetraenoyl-CoA [mitochondria] + H2O2 [mitochondria] | several | - | ACADL | -
(No3) | 1.4468e-05 prot_P11310 [extracellular] + pmet_HMR_3456 [mitochondria] -> (2E,4Z,7Z,10Z)-hexadecatetraenoyl-CoA [mitochondria] + H2O2 [mitochondria] | several | - | ACADM | -
(No4) | 2.8637e-08 prot_Q9H845 [extracellular] + pmet_HMR_3456 [mitochondria] -> (2E,4Z,7Z,10Z)-hexadecatetraenoyl-CoA [mitochondria] + H2O2 [mitochondria] | several | - | ACAD9 | -
(reversible) (No2) | 1.8769e-05 prot_P55084 [extracellular] + pmet_HMR_3455_REV [mitochondria] -> (4Z,7Z,10Z)-hexadecatrienoyl-CoA [mitochondria] + acetyl-CoA [mitochondria] | several | - | HADHB | -
(reversible) (No3) | 1.8769e-05 prot_P42765 [extracellular] + pmet_HMR_3455_REV [mitochondria] -> (4Z,7Z,10Z)-hexadecatrienoyl-CoA [mitochondria] + acetyl-CoA [mitochondria] | several | - | ACAA2 | -
(No2) | 2.3837e-06 prot_P40939 [extracellular] + pmet_HMR_3454 [mitochondria] -> 3-oxo-(6Z,9Z,12Z)-octadecatrienoyl-CoA [mitochondria] + H+ [mitochondria] + NADH [mitochondria] | several | - | HADHA | -
(No3) | 1.5288e-07 prot_Q16836 [extracellular] + pmet_HMR_3454 [mitochondria] -> 3-oxo-(6Z,9Z,12Z)-octadecatrienoyl-CoA [mitochondria] + H+ [mitochondria] + NADH [mitochondria] | several | - | HADH | -
(No2) | 1.5288e-07 prot_Q08426 [extracellular] + pmet_HMR_3453 [mitochondria] -> 3(S)-hydroxy-(6Z,9Z,12Z)-octadecatrienoyl-CoA [mitochondria] | several | - | EHHADH | -
(No3) | 4.9017e-08 prot_P30084 [extracellular] + pmet_HMR_3453 [mitochondria] -> 3(S)-hydroxy-(6Z,9Z,12Z)-octadecatrienoyl-CoA [mitochondria] | several | - | ECHS1 | -
(No2) | pmet_HMR_3452 [mitochondria] + 0.00012346 prot_P28330 [extracellular] -> (2E,6Z,9Z,12Z)-octadecatetraenoyl-CoA [mitochondria] + FADH2 [mitochondria] | several | - | ACADL | -
(No3) | 1.4468e-05 prot_P11310 [extracellular] + pmet_HMR_3452 [mitochondria] -> (2E,6Z,9Z,12Z)-octadecatetraenoyl-CoA [mitochondria] + FADH2 [mitochondria] | several | - | ACADM | -
(No4) | 2.8637e-08 prot_Q9H845 [extracellular] + pmet_HMR_3452 [mitochondria] -> (2E,6Z,9Z,12Z)-octadecatetraenoyl-CoA [mitochondria] + FADH2 [mitochondria] | several | - | ACAD9 | -

Subsystem: Omega-6 fatty acid metabolism